One subsystem of SRR9205914.asm1 (Gibbons-Lab/2021_microbiome_course_data), a genome-scale metabolic model of an organism or community that the file does not name: 46 reactions and 18 genes.
The model file names no subsystems; reactions are grouped by the subsystem or pathway that their identifiers have in BiGG, VMH, KEGG or MetaCyc, so a group may be only a fragment of its pathway.

reaction | equation | compartment | EC | gene rule | PMID
Adenylate kinase (Inorganic triphosphate) | AMP + Inorganic triphosphate ⇌ ADP + Diphosphate | cytosol | 2.7.4.3 | k141_64_271 | -
Adenylate kinase (Inorganic triphosphate) | AMP + Inorganic triphosphate ⇌ ADP + Diphosphate | cytosol | - | k141_64_271 | -
NCAIR synthetase and NCAIR mutase | 5-amino-1-(5-phospho-D-ribosyl)imidazole + ATP + Bicarbonate → 5-amino-1-(5-phospho-D-ribosyl)imidazole-4-carboxylate + ADP + H+ + Phosphate | cytosol | - | k141_1_21 and k141_1_22 | -
Aspartate carbamoyltransferase | L-Aspartate + Carbamoyl phosphate → N-Carbamoyl-L-aspartate + H+ + Phosphate | cytosol | - | k141_1_36 | -
DTTP cytidine 5'-phosphotransferase | Cytidine + DTTP ⇌ CMP + DTDP + H+ | cytosol | - | k141_46_32 | -
CMP deaminase | CMP + H2O + H+ → Ammonium + UMP | cytosol | 3.5.4.12 | k141_45_27 | -
CTP synthase  NH3 | ATP + Ammonium + UTP → ADP + CTP + 2 H+ + Phosphate | cytosol | 6.3.4.2 | k141_14_67 | -
Cytidine kinase (ATP) | ATP + Cytidine → ADP + CMP + H+ | cytosol | - | k141_46_32 | -
Cytidine kinase (GTP) | Cytidine + GTP → CMP + GDP + H+ | cytosol | - | k141_46_32 | -
Cytidylate kinase (dCMP,dGTP) | Cytidine + DGTP ⇌ CMP + DGDP + H+ | cytosol | - | k141_46_32 | -
DATP cytidine 5'-phosphotransferase | Cytidine + DATP → CMP + DADP + H+ | cytosol | - | k141_46_32 | -
Deoxyadenosine kinase | ATP + Deoxyadenosine → ADP + DAMP + H+ | cytosol | - | k141_14_38 | -
DATP uridine 5'-phosphotransferase | DATP + Uridine → DADP + UMP + H+ | cytosol | - | k141_46_32 | -
DCTP cytidine 5'-phosphotransferase | Cytidine + DCTP → CMP + DCDP + H+ | cytosol | - | k141_46_32 | -
ATP deoxyguanosine 5'-phosphotransferase | ATP + Deoxyguanosine → ADP + DGMP + H+ | cytosol | - | k141_14_38 | -
DGTP uridine 5'-phosphotransferase | DGTP + Uridine → DGDP + UMP + H+ | cytosol | - | k141_46_32 | -
Dihydoorotic acid dehydrogenase NAD | (S)-Dihydroorotate + NAD+ → H+ + NADH + Orotate | cytosol | - | k141_1_182 or (k141_1_41 and k141_1_42) | -
DTTP uridine 5'-phosphotransferase | DTTP + Uridine → DTDP + UMP + H+ | cytosol | - | k141_46_32 | -
DUTP cytidine 5'-phosphotransferase | Cytidine + DUTP → CMP + DUDP + H+ | cytosol | - | k141_46_32 | -
DUTP uridine 5'-phosphotransferase | DUTP + Uridine → DUDP + UMP + H+ | cytosol | - | k141_46_32 | -
Glutamyl-tRNA synthetase | ATP + L-Glutamate + TRNA (Glu) → AMP + L-Glutamyl-tRNA(Glu) + Diphosphate | cytosol | - | k141_45_140 | -
5-Methylcytosine aminohydrolase | 5-Methylcytosine + H2O + H+ → Ammonium + Thymine | cytosol | 3.5.4.1 | k141_55_35 | -
Nucleoside triphosphate pyrophosphorylase (ditp) | DITP(4-) + H2O → DIMP C10H12N4O7P + Diphosphate + H+ | cytosol | - | k141_42_89 | -
Nucleoside triphosphate pyrophosphorylase (xtp) | H2O + XTP → Diphosphate + Xanthosine 5'-phosphate + H+ | cytosol | - | k141_42_89 | -
Nucleoside triphosphate pyrophosphorylase (dgtp) | DGTP + H2O → DGMP + Diphosphate + H+ | cytosol | - | k141_42_89 | -
Nucleoside triphosphate pyrophosphorylase (gtp) | GTP + H2O → GMP + Diphosphate + H+ | cytosol | - | k141_42_89 | -
Nucleoside triphosphate pyrophosphorylase (utp) | H2O + UTP → Diphosphate + UMP + H+ | cytosol | - | k141_42_89 | -
Nucleoside triphosphate pyrophosphorylase (itp) | H2O + ITP → IMP + Diphosphate + H+ | cytosol | - | k141_42_89 | -
Purine-nucleoside phosphorylase (Adenosine) | Adenosine + Phosphate ⇌ Adenine + Alpha-D-Ribose 1-phosphate | cytosol | - | k141_65_23 | -
Purine-nucleoside phosphorylase (Deoxyadenosine) | Deoxyadenosine + Phosphate ⇌ 2-Deoxy-D-ribose 1-phosphate + Adenine | cytosol | - | k141_65_23 | -
Deoxyuridine phosphorylase | Deoxyuridine + Phosphate ⇌ 2-Deoxy-D-ribose 1-phosphate + Uracil | cytosol | - | k141_65_23 | -
Purine-nucleoside phosphorylase (Deoxyguanosine) | Deoxyguanosine + Phosphate ⇌ 2-Deoxy-D-ribose 1-phosphate + Guanine | cytosol | - | k141_65_23 | -
Purine-nucleoside phosphorylase (Deoxyinosine) | Deoxyinosine + Phosphate ⇌ 2-Deoxy-D-ribose 1-phosphate + Hypoxanthine | cytosol | - | k141_65_23 | -
Purine-nucleoside phosphorylase (Inosine) | Inosine + Phosphate ⇌ Hypoxanthine + Alpha-D-Ribose 1-phosphate | cytosol | - | k141_65_23 | -
Purine-nucleoside phosphorylase (Xanthosine) | Phosphate + Xanthosine ⇌ Alpha-D-Ribose 1-phosphate + Xanthine | cytosol | - | k141_65_23 | -
Purine-nucleoside phosphorylase (Guanosine) | Guanosine + Phosphate → Guanine + Alpha-D-Ribose 1-phosphate | cytosol | - | k141_65_23 | -
Thymidine kinase (ATP:thymidine) | ATP + Thymidine → ADP + DTMP + H+ | cytosol | - | k141_22_98 | -
UTP cytidine 5'-phosphotransferase | Cytidine + UTP → CMP + UDP + H+ | cytosol | - | k141_46_32 | -
DCTP uridine 5'-phosphotransferase | DCTP + Uridine → DCDP + UMP + H+ | cytosol | - | k141_46_32 | -
UTP uridine 5'-phosphotransferase | Uridine + UTP → UDP + UMP + H+ | cytosol | - | k141_46_32 | -
Uridine kinase (ATP:Uridine) | ATP + Uridine → ADP + UMP + H+ | cytosol | - | k141_46_32 | -
Uridine kinase (GTP:Uridine) | GTP + Uridine → GDP + UMP + H+ | cytosol | - | k141_46_32 | -
Uridine kinase (ITP:Uridine) | ITP + Uridine → IDP + UMP + H+ | cytosol | - | k141_46_32 | -
ITP cytidine 5'-phosphotransferase | Cytidine + ITP → CMP + IDP + H+ | cytosol | - | k141_22_43 | -
Deoxyuridine kinase (ATP:Deoxyuridine) | ATP + Deoxyuridine → ADP + DUMP + H+ | cytosol | - | k141_22_98 | -
5'-nucleotidase (dUMP) | DUMP + H2O → Deoxyuridine + Phosphate | cytosol | - | k141_22_98 or k141_64_264 | -

Subsystem: Nucleotide Metabolism